Inorganic Ion Transport and Metabolism in an organism or community that the file does not name
Subsystem of CS_bin_19_pep (JianfengLiu1/Biohydrogen_GEMs_iMeta), a genome-scale metabolic model of an organism or community that the file does not name. It holds 17 reactions and 7 genes.
The model file names no subsystems; reactions are grouped by the subsystem or pathway that their identifiers have in BiGG, VMH, KEGG or MetaCyc, so a group may be only a fragment of its pathway.

1. Copper transport in via permease (no H+) (CU2tpp)
   Copper [periplasm] -> Copper [cytosol]

2. Iron (Fe+2) transport out via proton antiport (periplasm) (FE2t3pp)
   Fe2+ [cytosol] + H+ [periplasm] -> Fe2+ [periplasm] + H+ [cytosol]
   Genes: CS_bin_19_GM000142

3. Hydrogen sulfide oxidation (H2SO)
   Hydrogen sulfide + 2 O2 -> 2 H+ + Sulfate  (cytosol)
   Genes: none (spontaneous)

4. Magnesium (Mg+2) ABC transporter (ubtake, periplasm) (MG2uabcpp), EC 3.6.3.2
   ATP [cytosol] + H2O [cytosol] + Magnesium [periplasm] -> ADP [cytosol] + H+ [cytosol] + Magnesium [cytosol] + Phosphate [cytosol]
   Genes: CS_bin_19_GM000246

5. Ammonia reversible transport (periplasm) (NH4tpp)
   Ammonium [periplasm] <-> Ammonium [cytosol]
   Genes: none (spontaneous)

6. O2 transport via diffusion (periplasm) (O2tpp)
   O2 [periplasm] <-> O2 [cytosol]
   Genes: none (spontaneous)

7. Zinc (Zn+2) transport out via proton antiport (periplasm) (ZN2t3pp)
   H+ [periplasm] + Zinc [cytosol] -> H+ [cytosol] + Zinc [periplasm]
   Genes: CS_bin_19_GM000142 or CS_bin_19_GM000561

8. Cadmium (Cd+2) transport out via proton antiport (periplasm) (CD2t3pp)
   Cadmium [cytosol] + H+ [periplasm] -> Cadmium [periplasm] + H+ [cytosol]
   Genes: CS_bin_19_GM000142 or CS_bin_19_GM000561

9. Cadmium (+2) transport in via permease (no H+) (CD2tpp)
   Cadmium [periplasm] -> Cadmium [cytosol]

10. Cobalt (Co+2) transport out via proton antiport (periplasm) (COBALT2t3pp)
   Co2+ [cytosol] + H+ [periplasm] -> Co2+ [periplasm] + H+ [cytosol]
   Genes: CS_bin_19_GM000142 or CS_bin_19_GM000561

11. Cobalt transport in via permease (no H+) (COBALT2tpp)
   Co2+ [periplasm] -> Co2+ [cytosol]

12. Potassium transport in via proton symport (periplasm) (Kt2pp)
   H+ [periplasm] + Potassium [periplasm] -> H+ [cytosol] + Potassium [cytosol]
   Genes: CS_bin_19_GM001356 or (CS_bin_19_GM001356 and CS_bin_19_GM001422)

13. Potassium transport out via proton antiport (periplasm) (Kt3pp)
   H+ [periplasm] + Potassium [cytosol] -> H+ [cytosol] + Potassium [periplasm]
   Genes: CS_bin_19_GM001487

14. Manganese (Mn+2) transport out via proton antiport (periplasm) (MN2t3pp)
   H+ [periplasm] + Manganese [cytosol] -> H+ [cytosol] + Manganese [periplasm]
   Genes: CS_bin_19_GM000142 or CS_bin_19_GM000561

15. Manganese Mn2 transport via ABC system periplasm (MNabc_1), EC 3.6.3.35
   ATP [cytosol] + H2O [cytosol] + Manganese [periplasm] -> ADP [cytosol] + H+ [cytosol] + Manganese [cytosol] + Phosphate [cytosol]
   Genes: CS_bin_19_GM000882

16. Nickle (Ni+2) transport out via proton antiport (periplasm) (NI2t3pp)
   H+ [periplasm] + Nickel [cytosol] -> H+ [cytosol] + Nickel [periplasm]
   Genes: CS_bin_19_GM000142 or CS_bin_19_GM000561

17. Nickel (+2) transport in via permease (no H+) (NI2tpp)
   Nickel [periplasm] -> Nickel [cytosol]